Enterococcus_faecalis (RamanLab/Metabolic-Modelling-of-the-ISS-Microbiome): Exchange and demand reactions
Organism: Enterococcus faecalis
98 reactions.

Boundary reactions, extracellular space, both ways: Co2+; Cu2+; CELB; Thiamin; Cl-; L-alanylglycine; BET; gly-pro-L; D-Ribose; L-Valine; D-Methionine; Glycerol; Ferrichrome; D-Fructose; N-Acetyl-D-glucosamine; XAN; Gly-Cys; O2; ARSENOBETAINE; Salicin; Myristic acid; Gly-Gln; Cys-Gly; Ca2+; D-Arabinose; Hg2+; Folate; Sucrose; Phosphate; Sulfate; GLUM; CO2; met-L-ala-L; Mg; Ursin; NADP; gly-asp-L; gly-glu-L; Spermidine; Heme; Ala-His; L-Methionine S-oxide; Palmitate; D-Mannitol; fe3; Na+; Cytosine; Cd2+; D-Mannose; K+; Dulcose; Putrescine; HYXN; ala-L-Thr-L; Nitrite; CoA; ddca; BIOT; Gly-Tyr; Allantoin; Gly-Leu; Butyro-betaine; ocdca; GTP; Maltose; meso-2,6-Diaminopimelate; Choline sulfate; H2O; Ornithine; Gly-Phe; Choline; Ala-Gln; H+; Menaquinone 7; L-Isoleucine; D-Glucose; L-Arginine; ala-L-asp-L; Zn2+; L-Methionine; L-Tryptophan; L-Glutamine; gly-asn-L; Mn2+; Aminoethanol; PPi; Pb; crotonobetaine; Uracil; Gly-Met; Sorbitol; Ala-Leu; ala-L-glu-L; L-methionine R-oxide; (R)-3-Hydroxybutanoate; TRHL; Riboflavin.
Boundary reactions, cytosol, leaves the system: Biomass.